N-Glycan Biosynthesis in an organism or community that the file does not name
Subsystem of ReconX (opencobra/cobratoolbox), a genome-scale metabolic model of an organism or community that the file does not name. It holds 108 reactions and 56 genes.

1. Trans,trans,cis-geranylgeranyl diphosphate synthase, EC 2.5.1.-
   Isopentenyl diphosphate + Farnesyl diphosphate => diphosphate(3-) + trans,trans,cis-Geranylgeranyl diphosphate  (cytosol)
   Genes: ''
   Note: EC 2.5.1.- NCD

2. Geranylgeranyltransferase (liver)
   17.6 Isopentenyl diphosphate + trans,trans,cis-Geranylgeranyl diphosphate => H+ + 17.6 diphosphate(3-) + 0.1 Dehydrodolichol diphosphate, human liver homolog  (cytosol)
   Genes: ''

3. Dehydrodolichol diphosphate phosphatase (liver)
   H2O + 0.1 Dehydrodolichol diphosphate, human liver homolog => H+ + phosphate + 0.1 Dehydrodolichol phosphate, human liver homolog  (cytosol)
   Genes: ''
   Evidence: PMID 11425794

4. Dehydrodolichol phosphate phosphatase (liver)
   H2O + 0.1 Dehydrodolichol phosphate, human liver homolog => phosphate + 0.1 Dehydrodolichol, human liver homolog  (cytosol)
   Genes: ''
   Evidence: PMID 11425794

5. Dehydrodolichol reductase (liver)
   H+ + NADPH + 0.1 Dehydrodolichol, human liver homolog => NADP+ + 0.1 Dolichol, human liver homolog  (cytosol)
   Genes: ''
   Evidence: PMID 11425794

6. Dolichol diffusion, human (liver)
   0.1 Dolichol, human liver homolog [endoplasmic reticulum] <=> 0.1 Dolichol, human liver homolog [cytosol]
   Genes: ''

7. Dolichol kinase, human (liver), EC 2.7.1.108
   CTP(4-) + 0.1 Dolichol, human liver homolog => H+ + CDP + 0.1 Dolichol phosphate, human liver homolog  (cytosol)
   Genes: ''

8. Dolichyl-phosphate D-mannosyltransferase (liver), EC 2.4.1.83
   GDP-D-mannose + 0.1 Dolichol phosphate, human liver homolog => GDP + 0.1 Dolichyl phosphate D-mannose, human liver homolog  (cytosol)
   Genes: '(54344.2 and 8818.1 and 8813.1) or (8818.1 and 54344.1 and 8813.1) or (54344.2 and 8818.2 and 8813.1) or (54344.1 and 8818.2 and 8813.1)'
   Evidence: PMID 11420690

9. Dolichol-phosphate mannose flippase (liver)
   0.1 Dolichyl phosphate D-mannose, human liver homolog [cytosol] => 0.1 Dolichyl phosphate D-mannose, human liver homolog [endoplasmic reticulum]
   Genes: ''
   Evidence: PMID 12137737

10. Dolichyl-phosphate-mannose-glycolipid alpha-mannosyltransferase (liver), EC 2.4.1.130
   0.1 Dolichyl phosphate D-mannose, human liver homolog + 0.1 (alpha-D-Mannosyl)4-beta-D-mannosyl-diacetylchitobiosyldiphosphodolichol, human liver homolog => 0.1 Dolichol phosphate, human liver homolog + H+ + 0.1 (alpha-D-Mannosyl)5-beta-D-mannosyl-diacetylchitobiosyldiphosphodolichol, human liver homolog  (endoplasmic reticulum)
   Genes: '(10195.4) or (10195.1) or (10195.3) or (10195.2)'

11. Dolichol phosphate flippase (liver)
   0.1 Dolichol phosphate, human liver homolog [endoplasmic reticulum] => 0.1 Dolichol phosphate, human liver homolog [cytosol]
   Genes: ''
   Evidence: PMID 12137737

12. UDP-GlcNAc:dolichol-phosphate GlcNAc phosphotransferase (liver), EC 2.7.8.15
   0.1 Dolichol phosphate, human liver homolog + UDP-N-acetyl-D-glucosamine => 0.1 N-Acetyl-D-glucosaminyldiphosphodolichol, human liver homolog + UMP  (cytosol)
   Genes: '(1798.1) or (1798.2)'

13. UDP-GlcNAc:N-acetyl-D-glucosaminyl diphosphodolichol N-acetyl-D-glucosaminyltransferase (liver), EC 2.4.1.141
   UDP-N-acetyl-D-glucosamine + 0.1 N-Acetyl-D-glucosaminyldiphosphodolichol, human liver homolog => H+ + UDP + 0.1 N,N'-Diacetylchitobiosyldiphosphodolichol, human liver homolog  (cytosol)
   Genes: ''

14. GDPmannose:chitobiosyldiphosphodolichol beta-D-mannosyltransferase (liver), EC 2.4.1.142
   0.1 N,N'-Diacetylchitobiosyldiphosphodolichol, human liver homolog + GDP-D-mannose => H+ + GDP + 0.1 beta-D-Mannosyldiacetylchitobiosyldiphosphodolichol, human liver homolog  (cytosol)
   Genes: '56052.1'

15. Glycolipid 1,3-alpha-D-mannosyltransferase (liver), EC 2.4.1.132
   GDP-D-mannose + 0.1 beta-D-Mannosyldiacetylchitobiosyldiphosphodolichol, human liver homolog => H+ + GDP + 0.1 alpha-D-mannosyl-beta-D-mannosyl-diacylchitobiosyldiphosphodolichol, human liver homolog  (cytosol)
   Genes: '(85365.1) or (85365.2)'

16. Glycolipid 1,6-alpha-D-mannosyltransferase (liver)
   GDP-D-mannose + 0.1 alpha-D-mannosyl-beta-D-mannosyl-diacylchitobiosyldiphosphodolichol, human liver homolog => H+ + GDP + 0.1 (alpha-D-mannosyl)2-beta-D-mannosyl-diacetylchitobiosyldiphosphodolichol, human liver homolog  (cytosol)
   Genes: ''

17. Glycolipid 1,2-alpha-D-mannosyltransferase (liver), EC 2.4.1.131
   GDP-D-mannose + 0.1 (alpha-D-mannosyl)2-beta-D-mannosyl-diacetylchitobiosyldiphosphodolichol, human liver homolog => H+ + GDP + 0.1 (alpha-D-mannosyl)3-beta-D-mannosyl-diacetylchitodiphosphodolichol, human liver homolog  (cytosol)
   Genes: ''

18. Glycolipid 1,2-alpha-D-mannosyltransferase (liver), EC 2.4.1.131
   GDP-D-mannose + 0.1 (alpha-D-mannosyl)3-beta-D-mannosyl-diacetylchitodiphosphodolichol, human liver homolog => H+ + GDP + 0.1 (alpha-D-Mannosyl)4-beta-D-mannosyl-diacetylchitobiosyldiphosphodolichol, human liver homolog  (cytosol)
   Genes: ''

19. M4mpdol flippase
   (alpha-D-Mannosyl)4-beta-D-mannosyl-diacetylchitobiosyldiphosphodolichol, human liver homolog [cytosol] => (alpha-D-Mannosyl)4-beta-D-mannosyl-diacetylchitobiosyldiphosphodolichol, human liver homolog [endoplasmic reticulum]
   Genes: ''

20. UDPglucose:dolichyl-phosphate beta-D-glucosyltransferase (liver), EC 2.4.1.117
   0.1 Dolichol phosphate, human liver homolog + UDPglucose => UDP + 0.1 Dolichyl beta-D-glucosyl phosphate, human liver homolog  (cytosol)
   Genes: '29880.1'
   Evidence: PMID 8280060

21. Dolichyl beta-D-glucosyl phosphate flippase (liver)
   0.1 Dolichyl beta-D-glucosyl phosphate, human liver homolog [cytosol] => 0.1 Dolichyl beta-D-glucosyl phosphate, human liver homolog [endoplasmic reticulum]
   Genes: ''
   Evidence: PMID 12137737

22. Dolichyl-beta-D-glucosyl-phosphate dolichylphosphohydrolase (liver), EC 3.1.4.48
   H2O + 0.1 Dolichyl beta-D-glucosyl phosphate, human liver homolog => 0.1 Dolichol phosphate, human liver homolog + H+ + D-glucose  (endoplasmic reticulum)
   Genes: ''
   Evidence: PMID 12137737

23. Dolichol-phosphate phosphohydrolase, human (liver), EC 3.1.3.51
   H2O + 0.1 Dolichol phosphate, human liver homolog => phosphate + 0.1 Dolichol, human liver homolog  (endoplasmic reticulum)
   Genes: ''
   Evidence: PMID 11425794

24. Dolichyl-phosphate-glucose-glycolipid alpha-glucosyltransferase (liver), EC 2.4.1.-
   0.1 Dolichyl beta-D-glucosyl phosphate, human liver homolog + 0.1 (alpha-D-Mannosyl)8-beta-D-mannosyl-diacetylchitobiosyldiphosphodolichol, human liver homolog => 0.1 Dolichol phosphate, human liver homolog + H+ + 0.1 alpha-D-Glucosyl-(alpha-D-mannosyl)8-beta-D-mannosyl-diacetylchitobiosyldiphosphodolichol, human liver homolog  (endoplasmic reticulum)
   Genes: '29929.1'
   Note: EC 2.4.1.- NCD

25. Dolichyl-phosphate-glucose-glycolipid alpha-glucosyltransferase (liver), EC 2.4.1.-
   0.1 Dolichyl beta-D-glucosyl phosphate, human liver homolog + 0.1 alpha-D-Glucosyl-(alpha-D-mannosyl)8-beta-D-mannosyl-diacetylchitobiosyldiphosphodolichol, human liver homolog => 0.1 Dolichol phosphate, human liver homolog + H+ + 0.1 (alpha-D-Glucosyl)2-(alpha-D-mannosyl)8-beta-D-mannosyl-diacetylchitobiosyldiphosphodolichol, human liver homolog  (endoplasmic reticulum)
   Genes: '(79053.1) or (79053.3) or (79053.2)'
   Note: EC 2.4.1.- NCD

26. Dolichyl-phosphate-glucose-glycolipid alpha-glucosyltransferase (liver), EC 2.4.1.-
   0.1 Dolichyl beta-D-glucosyl phosphate, human liver homolog + 0.1 (alpha-D-Glucosyl)2-(alpha-D-mannosyl)8-beta-D-mannosyl-diacetylchitobiosyldiphosphodolichol, human liver homolog => 0.1 Dolichol phosphate, human liver homolog + H+ + 0.1 (alpha-D-Glucosyl)3-(alpha-D-mannosyl)8-beta-D-mannosyl-diacetylchitobiosyldiphosphodolichol, human liver homolog  (endoplasmic reticulum)
   Genes: '84920.1'
   Note: EC 2.4.1.- NCD

27. Dolichyl-diphosphooligosaccharide:protein-L-asparagine oligopolysaccharidotransferase (liver), EC 2.4.1.119
   protein-linked asparagine residue (N-glycosylation site) + 0.1 (alpha-D-Glucosyl)3-(alpha-D-mannosyl)8-beta-D-mannosyl-diacetylchitobiosyldiphosphodolichol, human liver homolog => H+ + 0.1 Dolichol diphosphate, human liver homolog + (alpha-D-Glucosyl)3-(alpha-D-mannosyl)8-beta-D-mannosyl-diacetylchitobiosyl-L-asparagine (protein)  (endoplasmic reticulum)
   Genes: '(6185.1 and 1650.1 and 6184.1 and 1603.1)'

28. Dolichyl-diphosphate phosphohydrolase, human (liver), EC 3.6.1.43
   H2O + 0.1 Dolichol diphosphate, human liver homolog => 0.1 Dolichol phosphate, human liver homolog + H+ + phosphate  (endoplasmic reticulum)
   Genes: '57171.1'
   Evidence: PMID 12137737

29. G3m8masn transport from endoplasmic reticulum to Golgi apparatus
   (alpha-D-Glucosyl)3-(alpha-D-mannosyl)8-beta-D-mannosyl-diacetylchitobiosyl-L-asparagine (protein) [endoplasmic reticulum] => (alpha-D-Glucosyl)3-(alpha-D-mannosyl)8-beta-D-mannosyl-diacetylchitobiosyl-L-asparagine (protein) [Golgi apparatus]
   Genes: ''
   Evidence: PMID 11007802

30. Endomannosidase (glc3man-producing), Golgi apparatus
   H2O + (alpha-D-Glucosyl)3-(alpha-D-mannosyl)8-beta-D-mannosyl-diacetylchitobiosyl-L-asparagine (protein) => (alpha-D-mannosyl)7-beta-D-mannosyl-diacetylchitobiosyl-L-asparagine, isoform A (protein) + glucose-1,2-(2)[glucose-1,3]-mannose oligosaccharide  (Golgi apparatus)
   Genes: ''
   Evidence: PMID 11007802, 12770767

31. Mannosyl-oligosaccharide 1,2-alpha-mannosidase, Golgi apparatus, EC 3.2.1.113
   H2O + (alpha-D-mannosyl)7-beta-D-mannosyl-diacetylchitobiosyl-L-asparagine, isoform A (protein) => D-mannose + (alpha-D-mannosyl)6-beta-D-mannosyl-diacetylchitobiosyl-L-asparagine (protein)  (Golgi apparatus)
   Genes: '57134.1'
   Evidence: PMID 10915796

32. Mannosyl-oligosaccharide 1,2-alpha-mannosidase, Golgi apparatus, EC 3.2.1.113
   H2O + (alpha-D-mannosyl)6-beta-D-mannosyl-diacetylchitobiosyl-L-asparagine (protein) => D-mannose + (alpha-D-mannosyl)5-beta-D-mannosyl-diacetylchitobiosyl-L-asparagine (protein)  (Golgi apparatus)
   Genes: '57134.1'
   Evidence: PMID 10915796

33. Mannosyl-oligosaccharide 1,2-alpha-mannosidase, Golgi apparatus, EC 3.2.1.113
   H2O + (alpha-D-mannosyl)5-beta-D-mannosyl-diacetylchitobiosyl-L-asparagine (protein) => D-mannose + (alpha-D-mannosyl)4-beta-D-mannosyl-diacetylchitobiosyl-L-asparagine (protein)  (Golgi apparatus)
   Genes: '(4121.1) or (57134.1) or (10905.1)'
   Evidence: PMID 10915796, 9592125

34. Alpha-1,3-mannosyl-glycoprotein 2-beta-N-acetylglucosaminyltransferase, EC 2.4.1.101
   UDP-N-acetyl-D-glucosamine + (alpha-D-mannosyl)4-beta-D-mannosyl-diacetylchitobiosyl-L-asparagine (protein) => H+ + UDP + (N-acetyl-D-glucosaminyl-(alpha-D-mannosyl)4-beta-D-mannosyl-diacetylchitobiosyl)-L-asparagine (protein)  (Golgi apparatus)
   Genes: '4245.1'
   Evidence: PMID 12621063

35. Mannosyl-oligosaccharide 1,3-1,6-alpha-mannosidase, EC 3.2.1.114
   2 H2O + (N-acetyl-D-glucosaminyl-(alpha-D-mannosyl)4-beta-D-mannosyl-diacetylchitobiosyl)-L-asparagine (protein) => 2 D-mannose + (N-acetyl-D-glucosaminyl-(alpha-D-mannosyl)2-beta-D-mannosyl-diacetylchitobiosyl)-L-asparagine (protein)  (Golgi apparatus)
   Genes: '(4124.1) or (4122.1)'
   Evidence: PMID 8524845

36. Alpha-1,6-mannosyl-glycoprotein 2-beta-N-acetylglucosaminyltransferase, EC 2.4.1.143
   UDP-N-acetyl-D-glucosamine + (N-acetyl-D-glucosaminyl-(alpha-D-mannosyl)2-beta-D-mannosyl-diacetylchitobiosyl)-L-asparagine (protein) => H+ + UDP + ((N-acetyl-D-glucosaminyl)2-(alpha-D-mannosyl)2-beta-D-mannosyl-diacetylchitobiosyl)-L-asparagine (protein)  (Golgi apparatus)
   Genes: '4247.1'
   Evidence: PMID 12621063

37. Glycoprotein 6-alpha-L-fucosyltransferase, EC 2.4.1.68
   GDP-L-fucose + ((N-acetyl-D-glucosaminyl)2-(alpha-D-mannosyl)2-beta-D-mannosyl-diacetylchitobiosyl)-L-asparagine (protein) => H+ + N4-{N-Acetyl-beta-D-glucosaminyl-(1,2)-alpha-D-mannosyl-(1,3)-[N-acetyl-beta-D-glucosaminyl-(1,2)-alpha-D-mannosyl-(1,6)]-beta-D-mannosyl-(1,4)-N-acetyl-beta-D-glucosaminyl-(1,4)-[alpha-L-fucosyl-(1,6)]-N-acetyl-beta-D-glucosaminyl}asparagine + GDP  (Golgi apparatus)
   Genes: '(2530.4) or (2530.1) or (2530.3) or (2530.2) or (2530.5)'
   Evidence: PMID 14514715

38. Beta-N-acetylglucosaminylglycopeptide beta-1,4-galactosyltransferase, EC 2.4.1.38
   2 UDPgalactose + N4-{N-Acetyl-beta-D-glucosaminyl-(1,2)-alpha-D-mannosyl-(1,3)-[N-acetyl-beta-D-glucosaminyl-(1,2)-alpha-D-mannosyl-(1,6)]-beta-D-mannosyl-(1,4)-N-acetyl-beta-D-glucosaminyl-(1,4)-[alpha-L-fucosyl-(1,6)]-N-acetyl-beta-D-glucosaminyl}asparagine => 2 H+ + 2 UDP + {[galactosyl-(1,4)-N-Acetyl-glucosaminyl-(1,2)-mannosyl-(1,3)-],[N-acetyl-glucosaminyl-(1,2)-mannosyl-(1,6)-]mannosyl-(1,4)-N-acetyl-glucosaminyl-(1,4)-[fucosyl-(1,6)]-N-acetyl-glucosaminyl}asparagine  (Golgi apparatus)
   Genes: '(9334.1) or (2683.1) or (8704.1) or (8703.1) or (8704.2)'
   Evidence: PMID 9597550

39. Beta-galactoside alpha-2,6-sialyltransferase, EC 2.4.99.1
   2 CMP-N-acetylneuraminate + {[galactosyl-(1,4)-N-Acetyl-glucosaminyl-(1,2)-mannosyl-(1,3)-],[N-acetyl-glucosaminyl-(1,2)-mannosyl-(1,6)-]mannosyl-(1,4)-N-acetyl-glucosaminyl-(1,4)-[fucosyl-(1,6)]-N-acetyl-glucosaminyl}asparagine => 2 H+ + 2 CMP + PA6  (Golgi apparatus)
   Genes: '(6480.1) or (6480.3) or (6480.2)'
   Evidence: PMID 8027041

40. Alpha-1,3-mannosyl-glycoprotein 4-beta-N-acetylglucosaminyltransferase, EC 2.4.1.145
   UDP-N-acetyl-D-glucosamine + ((N-acetyl-D-glucosaminyl)2-(alpha-D-mannosyl)2-beta-D-mannosyl-diacetylchitobiosyl)-L-asparagine (protein) => H+ + UDP + ((N-acetyl-D-glucosaminyl)3-(alpha-D-mannosyl)2-beta-D-mannosyl-diacetylchitobiosyl)-L-asparagine (protein)  (Golgi apparatus)
   Genes: '(11320.1) or (11282.2) or (11282.1)'
   Evidence: PMID 10024668, 10372966

41. Alpha-1,6-mannosyl-glycoprotein 6-beta-N-acetylglucosaminyltransferase, EC 2.4.1.155
   UDP-N-acetyl-D-glucosamine + ((N-acetyl-D-glucosaminyl)3-(alpha-D-mannosyl)2-beta-D-mannosyl-diacetylchitobiosyl)-L-asparagine (protein) => H+ + UDP + ((N-acetyl-D-glucosaminyl)4-(alpha-D-mannosyl)2-beta-D-mannosyl-diacetylchitobiosyl)-L-asparagine (protein)  (Golgi apparatus)
   Genes: '4249.1'

42. Alpha-1,6-mannosyl-glycoprotein 4-beta-N-acetylglucosaminyltransferase, EC 2.4.1.201
   UDP-N-acetyl-D-glucosamine + ((N-acetyl-D-glucosaminyl)4-(alpha-D-mannosyl)2-beta-D-mannosyl-diacetylchitobiosyl)-L-asparagine (protein) => H+ + UDP + ((N-acetyl-D-glucosaminyl)5-(alpha-D-mannosyl)2-beta-D-mannosyl-diacetylchitobiosyl)-L-asparagine (protein)  (Golgi apparatus)
   Genes: ''

43. Beta-1,4-mannosyl-glycoprotein 4-beta-N-acetylglucosaminyltransferase, EC 2.4.1.144
   UDP-N-acetyl-D-glucosamine + ((N-acetyl-D-glucosaminyl)2-(alpha-D-mannosyl)2-beta-D-mannosyl-diacetylchitobiosyl)-L-asparagine (protein) => H+ + UDP + N-Acetyl-beta-D-glucosaminyl-1,2-alpha-D-mannosyl-1,3-(N-acetyl-beta-D-glucosaminyl-1,2-alpha-D-mannosyl-1,6)-(N-acetyl-beta-D-glucosaminyl-1,4)-beta-D-mannosyl-1,4-N-acetyl-beta-D-glucosaminyl-R  (Golgi apparatus)
   Genes: '4248.1'

44. Mannosyl-oligosaccharide 1,2-alpha-mannosidase, Golgi apparatus, EC 3.2.1.113
   H2O + (alpha-D-mannosyl)7-beta-D-mannosyl-diacetylchitobiosyl-L-asparagine, isoform A (protein) => (alpha-D-mannosyl)6-beta-D-mannosyl-diacetylchitobiosyl-L-asparagine (protein) + D-mannose  (Golgi apparatus)
   Genes: '(4121.1) or (57134.1) or (10905.1)'
   Evidence: PMID 10915796, 9592125

45. Mannosyl-oligosaccharide 1,2-alpha-mannosidase, Golgi apparatus, EC 3.2.1.113
   H2O + (alpha-D-mannosyl)6-beta-D-mannosyl-diacetylchitobiosyl-L-asparagine (protein) => D-mannose + (alpha-D-mannosyl)5-beta-D-mannosyl-diacetylchitobiosyl-L-asparagine (protein)  (Golgi apparatus)
   Genes: '(4121.1) or (57134.1) or (10905.1)'
   Evidence: PMID 10915796, 9592125

46. Mannosyl-oligosaccharide glucosidase, endoplasmic reticulum, EC 3.2.1.106
   H2O + (alpha-D-Glucosyl)3-(alpha-D-mannosyl)8-beta-D-mannosyl-diacetylchitobiosyl-L-asparagine (protein) => D-glucose + (alpha-D-Glucosyl)2-(alpha-D-mannosyl)8-beta-D-mannosyl-diacetylchitobiosyl-L-asparagine (protein)  (endoplasmic reticulum)
   Genes: '7841.1'

47. G2m8masn transport from endoplasmic reticulum to Golgi apparatus
   (alpha-D-Glucosyl)2-(alpha-D-mannosyl)8-beta-D-mannosyl-diacetylchitobiosyl-L-asparagine (protein) [endoplasmic reticulum] => (alpha-D-Glucosyl)2-(alpha-D-mannosyl)8-beta-D-mannosyl-diacetylchitobiosyl-L-asparagine (protein) [Golgi apparatus]
   Genes: ''

48. Endomannosidase (glc2man-producing), Golgi apparatus
   H2O + (alpha-D-Glucosyl)2-(alpha-D-mannosyl)8-beta-D-mannosyl-diacetylchitobiosyl-L-asparagine (protein) => (alpha-D-mannosyl)7-beta-D-mannosyl-diacetylchitobiosyl-L-asparagine, isoform A (protein) + (2)[glucose-1,3]-mannose oligosaccharide  (Golgi apparatus)
   Genes: ''
   Evidence: PMID 11007802, 12770767

49. Mannosyl-oligosaccharide glucosidase, endoplasmic reticulum, EC 3.2.1.-
   H2O + (alpha-D-Glucosyl)2-(alpha-D-mannosyl)8-beta-D-mannosyl-diacetylchitobiosyl-L-asparagine (protein) => D-glucose + (alpha-D-Glucosyl)-(alpha-D-mannosyl)8-beta-D-mannosyl-diacetylchitobiosyl-L-asparagine (protein)  (endoplasmic reticulum)
   Genes: ''
   Note: EC-3.2.1.- NCD

50. G1m8masn transport from endoplasmic reticulum to Golgi apparatus
   (alpha-D-Glucosyl)-(alpha-D-mannosyl)8-beta-D-mannosyl-diacetylchitobiosyl-L-asparagine (protein) [endoplasmic reticulum] => (alpha-D-Glucosyl)-(alpha-D-mannosyl)8-beta-D-mannosyl-diacetylchitobiosyl-L-asparagine (protein) [Golgi apparatus]
   Genes: ''

51. Endomannosidase (glc1man-producing), Golgi apparatus
   H2O + (alpha-D-Glucosyl)-(alpha-D-mannosyl)8-beta-D-mannosyl-diacetylchitobiosyl-L-asparagine (protein) => glucose-1,3-mannose oligosaccharide + (alpha-D-mannosyl)7-beta-D-mannosyl-diacetylchitobiosyl-L-asparagine, isoform A (protein)  (Golgi apparatus)
   Genes: ''
   Evidence: PMID 11007802, 12770767

52. Mannosidase I, endoplasmic reticulum (g1m7masnB-producing)
   H2O + (alpha-D-Glucosyl)-(alpha-D-mannosyl)8-beta-D-mannosyl-diacetylchitobiosyl-L-asparagine (protein) => glucosyl-(alpha-D-mannosyl)7-beta-D-mannosyl-diacetylchitobiosyl-L-asparagine, isoform B (protein) + D-mannose  (endoplasmic reticulum)
   Genes: '11253.1'
   Evidence: PMID 10409699, 11935292

53. G1m7masnC endoplasmic reticulum to Golgi transport
   glucosyl-(alpha-D-mannosyl)7-beta-D-mannosyl-diacetylchitobiosyl-L-asparagine, isoform B (protein) [endoplasmic reticulum] => glucosyl-(alpha-D-mannosyl)7-beta-D-mannosyl-diacetylchitobiosyl-L-asparagine, isoform B (protein) [Golgi apparatus]
   Genes: ''
   Evidence: PMID 11007802

54. Endomannosidase (m6masnB2-producing), Golgi apparatus
   H2O + glucosyl-(alpha-D-mannosyl)7-beta-D-mannosyl-diacetylchitobiosyl-L-asparagine, isoform B (protein) => glucose-1,3-mannose oligosaccharide + (alpha-D-mannosyl)6-beta-D-mannosyl-diacetylchitobiosyl-L-asparagine (protein)  (Golgi apparatus)
   Genes: ''

55. Mannosyl-oligosaccharide 1,2-alpha-mannosidase, Golgi apparatus, EC 3.2.1.113
   H2O + (alpha-D-mannosyl)6-beta-D-mannosyl-diacetylchitobiosyl-L-asparagine (protein) => (alpha-D-mannosyl)5-beta-D-mannosyl-diacetylchitobiosyl-L-asparagine (protein) + D-mannose  (Golgi apparatus)
   Genes: '(10905.1) or (57134.1) or (4121.1)'
   Evidence: PMID 10915796, 9592125

56. Mannosyl-oligosaccharide 1,2-alpha-mannosidase, Golgi apparatus, EC 3.2.1.113
   H2O + (alpha-D-mannosyl)5-beta-D-mannosyl-diacetylchitobiosyl-L-asparagine (protein) => D-mannose + (alpha-D-mannosyl)4-beta-D-mannosyl-diacetylchitobiosyl-L-asparagine (protein)  (Golgi apparatus)
   Genes: '(4121.1) or (57134.1) or (10905.1)'
   Evidence: PMID 10915796, 9592125

57. Mannosyl-oligosaccharide 1,2-alpha-mannosidase, Golgi apparatus, EC 3.2.1.113
   H2O + (alpha-D-mannosyl)6-beta-D-mannosyl-diacetylchitobiosyl-L-asparagine (protein) => D-mannose + (alpha-D-mannosyl)5-beta-D-mannosyl-diacetylchitobiosyl-L-asparagine (protein)  (Golgi apparatus)
   Genes: '(4121.1) or (57134.1) or (10905.1)'
   Evidence: PMID 10915796, 9592125

58. Mannosyl-oligosaccharide 1,2-alpha-mannosidase, Golgi apparatus, EC 3.2.1.113
   H2O + (alpha-D-mannosyl)5-beta-D-mannosyl-diacetylchitobiosyl-L-asparagine (protein) => D-mannose + (alpha-D-mannosyl)4-beta-D-mannosyl-diacetylchitobiosyl-L-asparagine (protein)  (Golgi apparatus)
   Genes: '(4121.1) or (57134.1) or (10905.1)'
   Evidence: PMID 10915796, 9592125

59. Mannosidase II, endoplasmic reticulum (g1m6masnB1-producing)
   H2O + glucosyl-(alpha-D-mannosyl)7-beta-D-mannosyl-diacetylchitobiosyl-L-asparagine, isoform B (protein) => glucosyl-(alpha-D-mannosyl)6-beta-D-mannosyl-diacetylchitobiosyl-L-asparagine (protein) + D-mannose  (endoplasmic reticulum)
   Genes: ''
   Evidence: PMID 11007802, 11935292

60. G1m6masnB1 endoplasmic reticulum to Golgi transport
   glucosyl-(alpha-D-mannosyl)6-beta-D-mannosyl-diacetylchitobiosyl-L-asparagine (protein) [endoplasmic reticulum] => glucosyl-(alpha-D-mannosyl)6-beta-D-mannosyl-diacetylchitobiosyl-L-asparagine (protein) [Golgi apparatus]
   Genes: ''
   Evidence: PMID 11007802

61. Endomannosidase (m5masnB1-producing), Golgi apparatus
   H2O + glucosyl-(alpha-D-mannosyl)6-beta-D-mannosyl-diacetylchitobiosyl-L-asparagine (protein) => glucose-1,3-mannose oligosaccharide + (alpha-D-mannosyl)5-beta-D-mannosyl-diacetylchitobiosyl-L-asparagine (protein)  (Golgi apparatus)
   Genes: ''

62. Mannosidase II, endoplasmic reticulum (g1m7masnC-producing)
   H2O + (alpha-D-Glucosyl)-(alpha-D-mannosyl)8-beta-D-mannosyl-diacetylchitobiosyl-L-asparagine (protein) => glucosyl-(alpha-D-mannosyl)7-beta-D-mannosyl-diacetylchitobiosyl-L-asparagine, isoform C (protein) + D-mannose  (endoplasmic reticulum)
   Genes: ''
   Evidence: PMID 11007802, 11935292

63. G1m7masnC endoplasmic reticulum to Golgi transport
   glucosyl-(alpha-D-mannosyl)7-beta-D-mannosyl-diacetylchitobiosyl-L-asparagine, isoform C (protein) [endoplasmic reticulum] => glucosyl-(alpha-D-mannosyl)7-beta-D-mannosyl-diacetylchitobiosyl-L-asparagine, isoform C (protein) [Golgi apparatus]
   Genes: ''
   Evidence: PMID 11007802

64. Endomannosidase (m6masnC-producing), Golgi apparatus
   H2O + glucosyl-(alpha-D-mannosyl)7-beta-D-mannosyl-diacetylchitobiosyl-L-asparagine, isoform C (protein) => glucose-1,3-mannose oligosaccharide + (alpha-D-mannosyl)6-beta-D-mannosyl-diacetylchitobiosyl-L-asparagine (protein)  (Golgi apparatus)
   Genes: ''
   Evidence: PMID 11007802

65. Mannosidase I, endoplasmic reticulum (g1m6masnB1-producing)
   H2O + glucosyl-(alpha-D-mannosyl)7-beta-D-mannosyl-diacetylchitobiosyl-L-asparagine, isoform C (protein) => glucosyl-(alpha-D-mannosyl)6-beta-D-mannosyl-diacetylchitobiosyl-L-asparagine (protein) + D-mannose  (endoplasmic reticulum)
   Genes: '11253.1'
   Evidence: PMID 10409699, 11007802, 11935292

66. Mannosyl-oligosaccharide glucosidase, endoplasmic reticulum, EC 3.2.1.-
   H2O + (alpha-D-Glucosyl)-(alpha-D-mannosyl)8-beta-D-mannosyl-diacetylchitobiosyl-L-asparagine (protein) => D-glucose + (alpha-D-mannosyl)8-beta-D-mannosyl-diacetylchitobiosyl-L-asparagine (protein)  (endoplasmic reticulum)
   Genes: ''
   Note: EC-3.2.1.- NCD

67. M8masn transport from ER to Golgi apparatus
   (alpha-D-mannosyl)8-beta-D-mannosyl-diacetylchitobiosyl-L-asparagine (protein) [endoplasmic reticulum] => (alpha-D-mannosyl)8-beta-D-mannosyl-diacetylchitobiosyl-L-asparagine (protein) [Golgi apparatus]
   Genes: ''
   Evidence: PMID 11007802

68. Mannosyl-oligosaccharide 1,2-alpha-mannosidase, Golgi apparatus, EC 3.2.1.113
   H2O + (alpha-D-mannosyl)8-beta-D-mannosyl-diacetylchitobiosyl-L-asparagine (protein) => (alpha-D-mannosyl)7-beta-D-mannosyl-diacetylchitobiosyl-L-asparagine, isoform A (protein) + D-mannose  (Golgi apparatus)
   Genes: '(4121.1) or (57134.1) or (10905.1)'
   Evidence: PMID 10915796, 9592125

69. Mannosyl-oligosaccharide 1,2-alpha-mannosidase, Golgi apparatus, EC 3.2.1.113
   H2O + (alpha-D-mannosyl)8-beta-D-mannosyl-diacetylchitobiosyl-L-asparagine (protein) => D-mannose + (alpha-D-mannosyl)7-beta-D-mannosyl-diacetylchitobiosyl-L-asparagine, isoform C (protein)  (Golgi apparatus)
   Genes: '(57134.1) or (10905.1) or (4121.1)'
   Evidence: PMID 10915796, 9592125

70. Mannosyl-oligosaccharide 1,2-alpha-mannosidase, Golgi apparatus, EC 3.2.1.113
   H2O + (alpha-D-mannosyl)7-beta-D-mannosyl-diacetylchitobiosyl-L-asparagine, isoform C (protein) => (alpha-D-mannosyl)6-beta-D-mannosyl-diacetylchitobiosyl-L-asparagine (protein) + D-mannose  (Golgi apparatus)
   Genes: '(57134.1) or (10905.1) or (4121.1)'
   Evidence: PMID 10915796, 9592125

71. Mannosyl-oligosaccharide 1,2-alpha-mannosidase, endoplasmic reticulum, EC 3.2.1.113
   H2O + (alpha-D-mannosyl)8-beta-D-mannosyl-diacetylchitobiosyl-L-asparagine (protein) => (alpha-D-mannosyl)7-beta-D-mannosyl-diacetylchitobiosyl-L-asparagine, isoform B (protein) + D-mannose  (endoplasmic reticulum)
   Genes: '11253.1'
   Evidence: PMID 10409699, 9592125

72. M7masnB transport from endoplasmic reticulum to Golgi apparatus
   (alpha-D-mannosyl)7-beta-D-mannosyl-diacetylchitobiosyl-L-asparagine, isoform B (protein) [endoplasmic reticulum] => (alpha-D-mannosyl)7-beta-D-mannosyl-diacetylchitobiosyl-L-asparagine, isoform B (protein) [Golgi apparatus]
   Genes: ''

73. Mannosyl-oligosaccharide 1,2-alpha-mannosidase, Golgi apparatus, EC 3.2.1.113
   H2O + (alpha-D-mannosyl)7-beta-D-mannosyl-diacetylchitobiosyl-L-asparagine, isoform B (protein) => D-mannose + (alpha-D-mannosyl)6-beta-D-mannosyl-diacetylchitobiosyl-L-asparagine (protein)  (Golgi apparatus)
   Genes: '(57134.1) or (10905.1) or (4121.1)'
   Evidence: PMID 10915796, 9592125

74. Mannosyl-oligosaccharide 1,2-alpha-mannosidase, Golgi apparatus, EC 3.2.1.113
   H2O + (alpha-D-mannosyl)6-beta-D-mannosyl-diacetylchitobiosyl-L-asparagine (protein) => (alpha-D-mannosyl)5-beta-D-mannosyl-diacetylchitobiosyl-L-asparagine (protein) + D-mannose  (Golgi apparatus)
   Genes: '(57134.1) or (10905.1) or (4121.1)'
   Evidence: PMID 10915796, 9592125

75. Mannosyl-oligosaccharide 1,2-alpha-mannosidase, Golgi apparatus, EC 3.2.1.113
   H2O + (alpha-D-mannosyl)7-beta-D-mannosyl-diacetylchitobiosyl-L-asparagine, isoform B (protein) => (alpha-D-mannosyl)6-beta-D-mannosyl-diacetylchitobiosyl-L-asparagine (protein) + D-mannose  (Golgi apparatus)
   Genes: '(4121.1) or (57134.1) or (10905.1)'
   Evidence: PMID 10915796, 9592125

76. Dolichyl-phosphate-mannose-glycolipid alpha-mannosyltransferase (liver), EC 2.4.1.130
   0.1 Dolichyl phosphate D-mannose, human liver homolog + 0.1 (alpha-D-Mannosyl)5-beta-D-mannosyl-diacetylchitobiosyldiphosphodolichol, human liver homolog => 0.1 Dolichol phosphate, human liver homolog + H+ + 0.1 (alpha-D-Mannosyl)6-beta-D-mannosyl-diacetylchitobiosyldiphosphodolichol, human liver homolog  (endoplasmic reticulum)
   Genes: ''

77. Dolichyl-phosphate-mannose-glycolipid alpha-mannosyltransferase (liver), EC 2.4.1.130
   0.1 Dolichyl phosphate D-mannose, human liver homolog + 0.1 (alpha-D-Mannosyl)6-beta-D-mannosyl-diacetylchitobiosyldiphosphodolichol, human liver homolog => 0.1 Dolichol phosphate, human liver homolog + H+ + 0.1 (alpha-D-Mannosyl)7-beta-D-mannosyl-diacetylchitobiosyldiphosphodolichol, human liver homolog  (endoplasmic reticulum)
   Genes: '79087.1'

78. Dolichyl-phosphate-mannose-glycolipid alpha-mannosyltransferase (liver), EC 2.4.1.130
   0.1 Dolichyl phosphate D-mannose, human liver homolog + 0.1 (alpha-D-Mannosyl)7-beta-D-mannosyl-diacetylchitobiosyldiphosphodolichol, human liver homolog => 0.1 Dolichol phosphate, human liver homolog + H+ + 0.1 (alpha-D-Mannosyl)8-beta-D-mannosyl-diacetylchitobiosyldiphosphodolichol, human liver homolog  (endoplasmic reticulum)
   Genes: ''

79. Geranylgeranyltransferase (uterus)
   16.5 Isopentenyl diphosphate + trans,trans,cis-Geranylgeranyl diphosphate => 16.5 diphosphate(3-) + 0.1 Dehydrodolichol diphosphate, human uterine homolog  (cytosol)
   Genes: ''

80. Dehydrodolichol diphosphate phosphatase (uterus)
   H2O + 0.1 Dehydrodolichol diphosphate, human uterine homolog => H+ + phosphate + 0.1 Dehydrodolichol phosphate, human uterine homolog  (cytosol)
   Genes: ''
   Evidence: PMID 11425794

81. Dehydrodolichol phosphate phosphatase (uterus)
   H2O + 0.1 Dehydrodolichol phosphate, human uterine homolog => phosphate + 0.1 Dehydrodolichol, human uterine homolog  (cytosol)
   Genes: ''
   Evidence: PMID 11425794

82. Dehydrodolichol reductase (uterus)
   H+ + NADPH + 0.1 Dehydrodolichol, human uterine homolog => NADP+ + 0.1 Dolichol, human uterine homolog  (cytosol)
   Genes: ''
   Evidence: PMID 11425794

83. Dolichol diffusion, human (uterus)
   0.1 Dolichol, human uterine homolog [endoplasmic reticulum] <=> 0.1 Dolichol, human uterine homolog [cytosol]
   Genes: ''

84. Dolichol kinase, human (uterus), EC 2.7.1.108
   CTP(4-) + 0.1 Dolichol, human uterine homolog => H+ + CDP + 0.1 Dolichol phosphate, human uterine homolog  (cytosol)
   Genes: ''

85. Dolichyl-phosphate D-mannosyltransferase (uterus), EC 2.4.1.83
   GDP-D-mannose + 0.1 Dolichol phosphate, human uterine homolog => GDP + 0.1 Dolichyl phosphate D-mannose, human uterine homolog  (cytosol)
   Genes: '(54344.2 and 8818.1 and 8813.1) or (8818.1 and 54344.1 and 8813.1) or (54344.2 and 8818.2 and 8813.1) or (54344.1 and 8818.2 and 8813.1)'
   Evidence: PMID 11420690

86. Dolichol-phosphate mannose flippase (uterus)
   0.1 Dolichyl phosphate D-mannose, human uterine homolog [cytosol] => 0.1 Dolichyl phosphate D-mannose, human uterine homolog [endoplasmic reticulum]
   Genes: ''
   Evidence: PMID 12137737

87. Dolichyl-phosphate-mannose-glycolipid alpha-mannosyltransferase (uterus), EC 2.4.1.130
   0.1 Dolichyl phosphate D-mannose, human uterine homolog + 0.1 (alpha-D-Mannosyl)4-beta-D-mannosyl-diacetylchitobiosyldiphosphodolichol, human uterine homolog => H+ + 0.1 Dolichol phosphate, human uterine homolog + 0.1 (alpha-D-Mannosyl)5-beta-D-mannosyl-diacetylchitobiosyldiphosphodolichol, human uterine homolog  (endoplasmic reticulum)
   Genes: '(10195.4) or (10195.1) or (10195.3) or (10195.2)'

88. Dolichol phosphate flippase (uterus)
   0.1 Dolichol phosphate, human uterine homolog [endoplasmic reticulum] => 0.1 Dolichol phosphate, human uterine homolog [cytosol]
   Genes: ''
   Evidence: PMID 12137737

89. UDP-GlcNAc:dolichol-phosphate GlcNAc phosphotransferase (uterus), EC 2.7.8.15
   0.1 Dolichol phosphate, human uterine homolog + UDP-N-acetyl-D-glucosamine => UMP + 0.1 N-Acetyl-D-glucosaminyldiphosphodolichol, human uterine homolog  (cytosol)
   Genes: '(1798.1) or (1798.2)'

90. UDP-GlcNAc:N-acetyl-D-glucosaminyl diphosphodolichol N-acetyl-D-glucosaminyltransferase (uterus), EC 2.4.1.141
   UDP-N-acetyl-D-glucosamine + 0.1 N-Acetyl-D-glucosaminyldiphosphodolichol, human uterine homolog => H+ + UDP + 0.1 N,N'-Diacetylchitobiosyldiphosphodolichol, human uterine homolog  (cytosol)
   Genes: ''

91. GDPmannose:chitobiosyldiphosphodolichol beta-D-mannosyltransferase (uterus), EC 2.4.1.142
   GDP-D-mannose + 0.1 N,N'-Diacetylchitobiosyldiphosphodolichol, human uterine homolog => H+ + GDP + 0.1 beta-D-Mannosyldiacetylchitobiosyldiphosphodolichol, human uterine homolog  (cytosol)
   Genes: '56052.1'

92. Glycolipid 1,3-alpha-D-mannosyltransferase (uterus), EC 2.4.1.132
   GDP-D-mannose + 0.1 beta-D-Mannosyldiacetylchitobiosyldiphosphodolichol, human uterine homolog => H+ + GDP + 0.1 alpha-D-mannosyl-beta-D-mannosyl-diacylchitobiosyldiphosphodolichol, human uterine homolog  (cytosol)
   Genes: '(85365.1) or (85365.2)'

93. Glycolipid 1,6-alpha-D-mannosyltransferase (uterus)
   GDP-D-mannose + 0.1 alpha-D-mannosyl-beta-D-mannosyl-diacylchitobiosyldiphosphodolichol, human uterine homolog => H+ + GDP + 0.1 (alpha-D-mannosyl)2-beta-D-mannosyl-diacetylchitobiosyldiphosphodolichol, human uterine homolog  (cytosol)
   Genes: ''

94. Glycolipid 1,2-alpha-D-mannosyltransferase (uterus), EC 2.4.1.131
   GDP-D-mannose + 0.1 (alpha-D-mannosyl)2-beta-D-mannosyl-diacetylchitobiosyldiphosphodolichol, human uterine homolog => H+ + GDP + 0.1 (alpha-D-mannosyl)3-beta-D-mannosyl-diacetylchitodiphosphodolichol, human uterine homolog  (cytosol)
   Genes: ''

95. Glycolipid 1,2-alpha-D-mannosyltransferase (uterus), EC 2.4.1.131
   GDP-D-mannose + 0.1 (alpha-D-mannosyl)3-beta-D-mannosyl-diacetylchitodiphosphodolichol, human uterine homolog => H+ + GDP + 0.1 (alpha-D-Mannosyl)4-beta-D-mannosyl-diacetylchitobiosyldiphosphodolichol, human uterine homolog  (cytosol)
   Genes: ''

96. M4mpdol flippase
   (alpha-D-Mannosyl)4-beta-D-mannosyl-diacetylchitobiosyldiphosphodolichol, human uterine homolog [cytosol] => (alpha-D-Mannosyl)4-beta-D-mannosyl-diacetylchitobiosyldiphosphodolichol, human uterine homolog [endoplasmic reticulum]
   Genes: ''

97. UDPglucose:dolichyl-phosphate beta-D-glucosyltransferase (uterus), EC 2.4.1.117
   0.1 Dolichol phosphate, human uterine homolog + UDPglucose => UDP + 0.1 Dolichyl beta-D-glucosyl phosphate, human uterine homolog  (cytosol)
   Genes: '29880.1'
   Evidence: PMID 10359825, 8280060

98. Dolichyl beta-D-glucosyl phosphate flippase (uterus)
   0.1 Dolichyl beta-D-glucosyl phosphate, human uterine homolog [cytosol] => 0.1 Dolichyl beta-D-glucosyl phosphate, human uterine homolog [endoplasmic reticulum]
   Genes: ''
   Evidence: PMID 12137737

99. Dolichyl-beta-D-glucosyl-phosphate dolichylphosphohydrolase (uterus), EC 3.1.4.48
   H2O + 0.1 Dolichyl beta-D-glucosyl phosphate, human uterine homolog => H+ + 0.1 Dolichol phosphate, human uterine homolog + D-glucose  (endoplasmic reticulum)
   Genes: ''
   Evidence: PMID 12137737

100. Dolichol-phosphate phosphohydrolase, human (uterus), EC 3.1.3.51
   H2O + 0.1 Dolichol phosphate, human uterine homolog => phosphate + 0.1 Dolichol, human uterine homolog  (endoplasmic reticulum)
   Genes: ''
   Evidence: PMID 11425794

101. Dolichyl-phosphate-glucose-glycolipid alpha-glucosyltransferase (uterus), EC 2.4.1.-
   0.1 Dolichyl beta-D-glucosyl phosphate, human uterine homolog + 0.1 (alpha-D-Mannosyl)8-beta-D-mannosyl-diacetylchitobiosyldiphosphodolichol, human uterine homolog => H+ + 0.1 Dolichol phosphate, human uterine homolog + 0.1 alpha-D-Glucosyl-(alpha-D-mannosyl)8-beta-D-mannosyl-diacetylchitobiosyldiphosphodolichol, human uterine homolog  (endoplasmic reticulum)
   Genes: '29929.1'
   Evidence: PMID 10359825
   Note: EC 2.4.1.- NCD

102. Dolichyl-phosphate-glucose-glycolipid alpha-glucosyltransferase (uterus), EC 2.4.1.-
   0.1 Dolichyl beta-D-glucosyl phosphate, human uterine homolog + 0.1 alpha-D-Glucosyl-(alpha-D-mannosyl)8-beta-D-mannosyl-diacetylchitobiosyldiphosphodolichol, human uterine homolog => H+ + 0.1 Dolichol phosphate, human uterine homolog + 0.1 (alpha-D-Glucosyl)2-(alpha-D-mannosyl)8-beta-D-mannosyl-diacetylchitobiosyldiphosphodolichol, human uterine homolog  (endoplasmic reticulum)
   Genes: '(79053.1) or (79053.3) or (79053.2)'
   Note: EC 2.4.1.- NCD

103. Dolichyl-phosphate-glucose-glycolipid alpha-glucosyltransferase (uterus), EC 2.4.1.-
   0.1 Dolichyl beta-D-glucosyl phosphate, human uterine homolog + 0.1 (alpha-D-Glucosyl)2-(alpha-D-mannosyl)8-beta-D-mannosyl-diacetylchitobiosyldiphosphodolichol, human uterine homolog => H+ + 0.1 Dolichol phosphate, human uterine homolog + 0.1 (alpha-D-Glucosyl)3-(alpha-D-mannosyl)8-beta-D-mannosyl-diacetylchitobiosyldiphosphodolichol, human uterine homolog  (endoplasmic reticulum)
   Genes: '84920.1'
   Note: EC 2.4.1.- NCD

104. Dolichyl-diphosphooligosaccharide:protein-L-asparagine oligopolysaccharidotransferase (uterus), EC 2.4.1.119
   protein-linked asparagine residue (N-glycosylation site) + 0.1 (alpha-D-Glucosyl)3-(alpha-D-mannosyl)8-beta-D-mannosyl-diacetylchitobiosyldiphosphodolichol, human uterine homolog => H+ + (alpha-D-Glucosyl)3-(alpha-D-mannosyl)8-beta-D-mannosyl-diacetylchitobiosyl-L-asparagine (protein) + 0.1 Dolichol diphosphate, human uterine homolog  (endoplasmic reticulum)
   Genes: '(6185.1 and 1650.1 and 6184.1 and 1603.1)'
   Evidence: PMID 8413235, 9367678

105. Dolichyl-diphosphate phosphohydrolase, human (uterus), EC 3.6.1.43
   H2O + 0.1 Dolichol diphosphate, human uterine homolog => H+ + 0.1 Dolichol phosphate, human uterine homolog + phosphate  (endoplasmic reticulum)
   Genes: '57171.1'
   Evidence: PMID 12137737

106. Dolichyl-phosphate-mannose-glycolipid alpha-mannosyltransferase (uterus), EC 2.4.1.130
   0.1 Dolichyl phosphate D-mannose, human uterine homolog + 0.1 (alpha-D-Mannosyl)5-beta-D-mannosyl-diacetylchitobiosyldiphosphodolichol, human uterine homolog => H+ + 0.1 Dolichol phosphate, human uterine homolog + 0.1 (alpha-D-Mannosyl)6-beta-D-mannosyl-diacetylchitobiosyldiphosphodolichol, human uterine homolog  (endoplasmic reticulum)
   Genes: ''

107. Dolichyl-phosphate-mannose-glycolipid alpha-mannosyltransferase (uterus), EC 2.4.1.130
   0.1 Dolichyl phosphate D-mannose, human uterine homolog + 0.1 (alpha-D-Mannosyl)6-beta-D-mannosyl-diacetylchitobiosyldiphosphodolichol, human uterine homolog => H+ + 0.1 Dolichol phosphate, human uterine homolog + 0.1 (alpha-D-Mannosyl)7-beta-D-mannosyl-diacetylchitobiosyldiphosphodolichol, human uterine homolog  (endoplasmic reticulum)
   Genes: '79087.1'

108. Dolichyl-phosphate-mannose-glycolipid alpha-mannosyltransferase (uterus), EC 2.4.1.130
   0.1 Dolichyl phosphate D-mannose, human uterine homolog + 0.1 (alpha-D-Mannosyl)7-beta-D-mannosyl-diacetylchitobiosyldiphosphodolichol, human uterine homolog => H+ + 0.1 Dolichol phosphate, human uterine homolog + 0.1 (alpha-D-Mannosyl)8-beta-D-mannosyl-diacetylchitobiosyldiphosphodolichol, human uterine homolog  (endoplasmic reticulum)
   Genes: ''

Genes: '56052.1', '', ', 6185.1, 1650.1, 6184.1, 1603.1, '57171.1', '29929.1', 79053.1, 79053.3, 79053.2, '84920.1', 54344.2, 8818.1, 8813.1, 54344.1, 8818.2, 10195.4, 10195.1, 10195.3, 10195.2, '79087.1', 2530.4, 2530.1, 2530.3, 2530.2, 2530.5, 85365.1, 85365.2, 9334.1, 2683.1, 8704.1, 8703.1, 8704.2, 1798.1, 1798.2, 4124.1, 4122.1, '4245.1', 11320.1, 11282.2, 11282.1, '4248.1', '4249.1', '4247.1', '11253.1', '7841.1', 4121.1, 57134.1, 10905.1, '57134.1', 6480.1, 6480.3, 6480.2, '29880.1'